Cysteine Metabolism in endosymbiont of Bathymodiolus septemdierum str Myojin knoll Myojin Knoll
Subsystem of EMBL GEMs endosymbiont of Bathymodiolus septemdierum str Myojin knoll Myojin Knoll, a genome-scale metabolic model of endosymbiont of Bathymodiolus septemdierum str Myojin knoll Myojin Knoll. It holds 12 reactions and 15 genes.
The model file names no subsystems; reactions are grouped by the subsystem or pathway that their identifiers have in BiGG, VMH, KEGG or MetaCyc, so a group may be only a fragment of its pathway.

1. Alanyl aminopeptidase (cys-gly), EC 3.4.13.18
   Cys-Gly + H2O => L-Cysteine + Glycine  (cytosol)
   Genes: WP_066043839.1 or WP_066044615.1 or WP_083502948.1

2. Cysteine synthase  Thiosulfate, EC 2.5.1.47, 2.5.1.49, 4.2.99.8
   O-Acetyl-L-serine + Reduced thioredoxin + Thiosulfate <=> Acetate + L-Cysteine + H+ + Sulfite + Oxidized thioredoxin  (cytosol)

3. Cysteine Desulfhydrase, EC 4.4.1.8
   L-Cysteine + H2O => Hydrogen sulfide + Ammonium + Pyruvate  (cytosol)
   Genes: WP_066042610.1

4. Cysteine synthase, EC 2.5.1.65
   O-Acetyl-L-serine + Hydrogen sulfide => Acetate + L-Cysteine + H+  (cytosol)
   Genes: WP_066045022.1

5. Cysteine desulfurase
   L-Cysteine => L-Alanine + Sulfur  (cytosol)
   Genes: WP_066044615.1

6. Sulfate adenyltransferase, EC 2.7.7.4
   ATP + GTP + H2O + Sulfate => Adenosine 5'-phosphosulfate + GDP + Phosphate + Diphosphate  (cytosol)
   Genes: WP_066042991.1

7. Adenylyl-sulfate kinase, EC 2.7.1.25
   Adenosine 5'-phosphosulfate + ATP => ADP + H+ + 3'-Phosphoadenylyl sulfate  (cytosol)
   Genes: WP_066044223.1

8. Phosphoadenylyl-sulfate reductase (thioredoxin), EC 1.8.4.8
   3'-Phosphoadenylyl sulfate + Reduced thioredoxin => 2 H+ + Adenosine 3',5'-bisphosphate + Sulfite + Oxidized thioredoxin  (cytosol)
   Genes: WP_066044256.1 or WP_066044890.1

9. 3',5'-bisphosphate nucleotidase, EC 3.1.3.7
   H2O + Adenosine 3',5'-bisphosphate => AMP + Phosphate  (cytosol)
   Genes: WP_066045312.1 or WP_083502999.1

10. Phosphoadenylyl-sulfate reductase (glutaredoxin), EC 1.8.4.8
   Glutaredoxin (reduced) + 3'-Phosphoadenylyl sulfate => Glutaredoxin (oxidized) + 2 H+ + Adenosine 3',5'-bisphosphate + Sulfite  (cytosol)
   Genes: WP_066042811.1 or WP_066044749.1

11. Serine O-acetyltransferase, EC 2.3.1.30
   Acetyl-CoA + L-Serine <=> O-Acetyl-L-serine + Coenzyme A  (cytosol)
   Genes: WP_066044617.1

12. O-acetyl-L-serine sulfhydrylase, EC 2.5.1.47
   O-Acetyl-L-serine + Thiosulfate => Acetate + S-Sulfo-L-cysteine  (cytosol)
   Genes: WP_066044259.1 or WP_066045022.1

Genes: WP_066044223.1, WP_066043839.1, WP_066044615.1, WP_083502948.1, WP_066045312.1, WP_083502999.1, WP_066042610.1, WP_066045022.1, WP_066044256.1, WP_066044890.1, WP_066042811.1, WP_066044749.1, WP_066042991.1, WP_066044617.1, WP_066044259.1